Glycerophospholipid metabolism in Lactiplantibacillus plantarum subsp. plantarum
Subsystem of Lactobacillus plantarum subsp. plantarum strain SRCM100434 (Tjmoutinho/Lactobacillus), a genome-scale metabolic model of Lactiplantibacillus plantarum subsp. plantarum. It holds 10 reactions and 11 genes.
The model file names no subsystems; reactions are grouped by the subsystem or pathway that their identifiers have in BiGG, VMH, KEGG or MetaCyc, so a group may be only a fragment of its pathway.

1. sn-Glycero-3-phosphocholine glycerophosphohydrolase, EC 3.1.4.2, 3.1.4.46
   H2O + Glycerophosphocholine => H+ + Glycerol-3-phosphate + Choline  (cytosol)
   Genes: 337330_._19_._peg_._1721 or 337330_._19_._peg_._1936 or 337330_._19_._peg_._881

2. sn-Glycerol-3-phosphate:oxygen 2-oxidoreductase, EC 1.1.3.21
   O2 + Glycerol-3-phosphate => H2O2 + Glycerone-phosphate  (cytosol)
   Genes: 337330_._19_._peg_._2717

3. sn-Glycerol-3-phosphate:NADP+ 2-oxidoreductase, EC 1.1.1.94
   NADP + Glycerol-3-phosphate <=> NADPH + H+ + Glycerone-phosphate  (cytosol)
   Genes: 337330_._19_._peg_._2441 or 337330_._19_._peg_._2441

4. sn-Glycerol-3-phosphate:NAD+ 2-oxidoreductase, EC 1.1.1.8, 1.1.1.94
   NAD + Glycerol-3-phosphate <=> NADH + H+ + Glycerone-phosphate  (cytosol)
   Genes: 337330_._19_._peg_._2441 or 337330_._19_._peg_._2441

5. Acyl-CoA:glycerone-phosphate O-acyltransferase, EC 2.3.1.42
   Glycerone-phosphate + Acyl-CoA <=> CoA + Acylglycerone phosphate  (cytosol)
   Genes: 337330_._19_._peg_._916

6. sn-Glycero-3-phosphoethanolamine glycerophosphohydrolase, EC 3.1.4.2, 3.1.4.46
   H2O + Glycerophosphoethanolamine <=> H+ + Glycerol-3-phosphate + Aminoethanol  (cytosol)
   Genes: 337330_._19_._peg_._1721 or 337330_._19_._peg_._1936 or 337330_._19_._peg_._881

7. CTP:sn-glycerol-3-phosphate cytidylyltransferase, EC 2.7.7.39
   CTP + Glycerol-3-phosphate <=> PPi + CDPglycerol  (cytosol)
   Genes: 337330_._19_._peg_._1999 or 337330_._19_._peg_._2815

8. ethanolamine ammonia-lyase (acetaldehyde-forming), EC 4.3.1.7
   Aminoethanol <=> NH3 + Acetaldehyde  (cytosol)
   Genes: 337330_._19_._peg_._320

9. ATP:choline phosphotransferase, EC 2.7.1.32
   ATP + Choline <=> ADP + H+ + Phosphocholine  (cytosol)
   Genes: 337330_._19_._peg_._1584

10. CTP:ethanolamine-phosphate cytidylyltransferase, EC 2.7.7.14
   CTP + Phosphoethanolamine <=> PPi + CDPethanolamine  (cytosol)
   Genes: 337330_._19_._peg_._1761

Genes: 337330_._19_._peg_._320, 337330_._19_._peg_._2717, 337330_._19_._peg_._2441, 337330_._19_._peg_._1721, 337330_._19_._peg_._1936, 337330_._19_._peg_._881, 337330_._19_._peg_._1761, 337330_._19_._peg_._1584, 337330_._19_._peg_._916, 337330_._19_._peg_._1999, 337330_._19_._peg_._2815